SRR9274944.asm1 (Gibbons-Lab/2021_microbiome_course_data): Transport, extracellular
Organism: an organism or community that the file does not name
46 reactions and 28 genes.
The model file names no subsystems; reactions are grouped by the subsystem or pathway that their identifiers have in BiGG, VMH, KEGG or MetaCyc, so a group may be only a fragment of its pathway.

reaction | equation | compartment | EC | gene rule | PMID
ABTt: L arabinitol transport via passive diffusion | L Arabinitol [extracellular space] ⇌ L Arabinitol [cytosol] | several | - | - | -
ABUTt2r: 4 aminobutyrate reversible transport in via proton symport | 4-Aminobutanoate [extracellular space] + H+ [extracellular space] → 4-Aminobutanoate [cytosol] + H+ [cytosol] | several | - | k141_15_76 | -
ACALDt: Acetaldehyde reversible transport | Acetaldehyde [extracellular space] ⇌ Acetaldehyde [cytosol] | several | - | none (spontaneous) | -
ACMANApts: N-acetyl-D-mannosamine transport via PTS | N-Acetyl-D-mannosamine [extracellular space] + Phosphoenolpyruvate [cytosol] → N-Acetyl-D-mannosamine 6-phosphate [cytosol] + Pyruvate [cytosol] | several | - | k141_14_6 | -
ACNAMt2: N-acetylneuraminate proton symport | N-Acetylneuraminate [extracellular space] + H+ [extracellular space] → N-Acetylneuraminate [cytosol] + H+ [cytosol] | several | - | k141_27_3 | -
AKGt2r: 2 oxoglutarate reversible transport via symport | 2-Oxoglutarate [extracellular space] + H+ [extracellular space] → 2-Oxoglutarate [cytosol] + H+ [cytosol] | several | - | k141_10_75 or k141_16_73 | -
ALAt2r: L alanine reversible transport via proton symport | L-Alanine [extracellular space] + H+ [extracellular space] → L-Alanine [cytosol] + H+ [cytosol] | several | - | k141_16_62 | -
ALAt4: Alanine-Sodium symporter | L-Alanine [extracellular space] + Sodium [extracellular space] → L-Alanine [cytosol] + Sodium [cytosol] | several | - | k141_10_94 or k141_16_62 or k141_25_185 | -
ARGt2r: L arganine reversible transport via proton symport | L-Arginine [extracellular space] + H+ [extracellular space] → L-Arginine [cytosol] + H+ [cytosol] | several | - | k141_15_76 or k141_25_185 | -
ARGt5r: ARGtiDF | L-Arginine [extracellular space] ⇌ L-Arginine [cytosol] | several | - | k141_10_94 or k141_25_185 | -
ASPDTDe: D-aspartate transport, extracellular | D-Aspartate [cytosol] ⇌ D-Aspartate [extracellular space] | several | - | - | -
BZt: Benzoate transport (diffusion) | Benzoate [extracellular space] ⇌ Benzoate [cytosol] | several | - | none (spontaneous) | -
CO2t: CO2 transporter via diffusion | CO2 [extracellular space] ⇌ CO2 [cytosol] | several | - | none (spontaneous) | -
DCYTt2: Deoxycytidine transport in via proton symport | Deoxycytidine [extracellular space] + H+ [extracellular space] → Deoxycytidine [cytosol] + H+ [cytosol] | several | - | - | -
DRIBabc: Deoxyribose transport via ABC system | ATP [cytosol] + Deoxyribose [extracellular space] + H2O [cytosol] → ADP [cytosol] + Deoxyribose [cytosol] + H+ [cytosol] + Phosphate [cytosol] | several | - | k141_25_84 and k141_25_86 and k141_25_87 | -
ETHAt: Ethanolamine transport via diffusion  extracellular | Ethanolamine [extracellular space] ⇌ Ethanolamine [cytosol] | several | - | - | -
FE2t: Iron  II  transport | Fe2+ [extracellular space] → Fe2+ [cytosol] | several | - | k141_18_278 or k141_25_54 | -
GCALDt: Glycoaldehydye reversible transport | Glycolaldehyde [extracellular space] ⇌ Glycolaldehyde [cytosol] | several | - | - | -
GLYALDt: Glyceraldehyde facilitated diffusion | D-Glyceraldehyde [extracellular space] ⇌ D-Glyceraldehyde [cytosol] | several | - | k141_15_29 | -
GLYCLTt: Glycolate transport via diffusion | Glycolate [extracellular space] ⇌ Glycolate [cytosol] | several | - | - | -
GLYCt: Glycerol transport via channel | Glycerol [cytosol] ⇌ Glycerol [extracellular space] | several | - | k141_15_29 | -
GLYt2r: Glycine reversible transport via proton symport | Glycine [extracellular space] + H+ [extracellular space] → Glycine [cytosol] + H+ [cytosol] | several | - | k141_16_62 or k141_16_69 | -
GUAt2r: Guanine reversible transport via proton symport | Guanine [extracellular space] + H+ [extracellular space] → Guanine [cytosol] + H+ [cytosol] | several | - | k141_10_108 | -
H2Ot: H2O transport via diffusion | H2O [extracellular space] ⇌ H2O [cytosol] | several | - | k141_15_29 (can also be spontaneous) | -
HXANt2r: Hypoxanthine reversible transport via proton symport | H+ [extracellular space] + Hypoxanthine [extracellular space] → H+ [cytosol] + Hypoxanthine [cytosol] | several | - | k141_10_108 | -
Kt2r: Potassium reversible transport  via proton symport | H+ [extracellular space] + Potassium [extracellular space] → H+ [cytosol] + Potassium [cytosol] | several | - | k141_28_13 or k141_28_14 | -
LYSt2r: L lysine reversible transport via proton symport | H+ [extracellular space] + L-Lysine [extracellular space] → H+ [cytosol] + L-Lysine [cytosol] | several | - | k141_15_76 | -
LYSt5r: LYStiDF | L-Lysine [extracellular space] ⇌ L-Lysine [cytosol] | several | - | k141_10_94 or k141_15_76 or k141_25_185 | -
MALTTTRabc: Maltotetraose transport via ABC system | ATP [cytosol] + H2O [cytosol] + Maltotetraose [extracellular space] → ADP [cytosol] + H+ [cytosol] + Maltotetraose [cytosol] + Phosphate [cytosol] | several | 3.6.3 | k141_29_15 and k141_29_16 | -
MALTt2: Maltose transport in via proton symport | H+ [extracellular space] + Maltose [extracellular space] → H+ [cytosol] + Maltose [cytosol] | several | - | k141_27_3 | -
MANt2: D mannose transport in via proton symport | H+ [extracellular space] + D-Mannose [extracellular space] → H+ [cytosol] + D-Mannose [cytosol] | several | - | k141_27_3 or k141_28_348 or k141_29_41 | -
NAt3_1: Sodium proton antiporter  HNA is 11 | H+ [extracellular space] + Sodium [cytosol] → H+ [cytosol] + Sodium [extracellular space] | several | - | k141_16_67 or k141_25_79 or k141_27_45 | -
NH4t: Ammonia reversible transport | Ammonium [extracellular space] ⇌ Ammonium [cytosol] | several | - | k141_16_34 | -
NMNTP: Nmntp | H+ [extracellular space] + NMN [extracellular space] → H+ [cytosol] + NMN [cytosol] | several | - | - | -
OCDCEAt: Octadecenoate  n C181  transport in via uniport | Octadecenoate (n-C18:1) [extracellular space] ⇌ Octadecenoate (n-C18:1) [cytosol] | several | - | - | -
PACALDt: Phenylacetaldehyde transport  extracellular | Phenylacetaldehyde [cytosol] ⇌ Phenylacetaldehyde [extracellular space] | several | - | - | -
PROt2r: L proline reversible transport via proton symport | H+ [extracellular space] + L-Proline [extracellular space] → H+ [cytosol] + L-Proline [cytosol] | several | - | k141_16_130 or k141_16_69 | -
PROt4: Na+/Proline-L symporter | Sodium [extracellular space] + L-Proline [extracellular space] → Sodium [cytosol] + L-Proline [cytosol] | several | - | k141_16_130 | -
SPMDt3i: Spermidine transport in via proton antiport | H+ [extracellular space] + Spermidine [cytosol] → H+ [cytosol] + Spermidine [extracellular space] | several | - | - | -
SUCRt2: Sucrose transport in via proton symport | H+ [extracellular space] + Sucrose [extracellular space] → H+ [cytosol] + Sucrose [cytosol] | several | - | k141_27_3 | -
URAt: Uracil transport via facilated diffusion | Uracil [extracellular space] ⇌ Uracil [cytosol] | several | - | k141_25_35 | -
UREAt: Urea transport via facilitate diffusion | Urea [extracellular space] ⇌ Urea [cytosol] | several | - | k141_15_29 | -
XYLt: D xylose reversible transport | D-Xylose [extracellular space] ⇌ D-Xylose [cytosol] | several | - | k141_28_348 | -
ORNt: Ornithine transport via diffusion | Ornithine [extracellular space] ⇌ Ornithine [cytosol] | several | - | k141_10_94 or k141_25_185 | -
PTRCORNt7: Putrescine/ornithine antiporter | Ornithine [cytosol] + Putrescine [extracellular space] ⇌ Ornithine [extracellular space] + Putrescine [cytosol] | several | - | k141_10_94 | -
ORNt2r: Orntithine reversible transport in via proton symport | H+ [extracellular space] + Ornithine [extracellular space] → H+ [cytosol] + Ornithine [cytosol] | several | - | k141_15_76 | -